# Cardiolipin Biosynthesis CL(i-13:0/a-17:0/a-13:0/i-14:0) (SMP0055934, PW056851)

Organism: Homo sapiens
Category: Disease

## Description
Cardiolipin (CL) is an important component of the inner mitochondrial membrane where it constitutes about 20% of the total lipid composition. It is essential for the optimal function of numerous enzymes that are involved in mitochondrial energy metabolism. (Wikipedia) Cardiolipin biosynthesis occurs mainly in the mitochondria, but there also exists an alternative synthesis route for CDP-diacylglycerol that takes place in the endoplasmic reticulum. This second route may supplement this pathway. All membrane-localized enzymes are coloured dark green in the image. First, dihydroxyacetone phosphate (or glycerone phosphate) from glycolysis is used by the cytosolic enzyme glycerol-3-phosphate dehydrogenase [NAD(+)] to synthesize sn-glycerol 3-phosphate. Second, the mitochondrial outer membrane enzyme glycerol-3-phosphate acyltransferase esterifies an acyl-group to the sn-1 position of sn-glycerol 3-phosphate to form 1-acyl-sn-glycerol 3-phosphate (lysophosphatidic acid or LPA). Third, the enzyme 1-acyl-sn-glycerol-3-phosphate acyltransferase converts LPA into phosphatidic acid (PA or 1,2-diacyl-sn-glycerol 3-phosphate) by esterifying an acyl-group to the sn-2 position of the glycerol backbone. PA is then transferred to the inner mitochondrial membrane to continue cardiolipin synthesis. Fourth, magnesium-dependent phosphatidate cytidylyltransferase catalyzes the conversion of PA into CDP-diacylglycerol. Fifth, CDP-diacylglycerol--glycerol-3-phosphate 3-phosphatidyltransferase synthesizes phosphatidylglycerophosphate (PGP). Sixth, phosphatidylglycerophosphatase and protein-tyrosine phosphatase dephosphorylates PGP to form phosphatidylglycerol (PG). Last, cardiolipin synthase catalyzes the synthesis of cardiolipin by transferring a phosphatidyl group from a second CDP-diacylglycerol to PG. It requires a divalent metal cation cofactor. Newly synthesized cardiolipins undergo remodeling, a process carried out by the enzyme tafazzin. A mutated tafazzin gene disrupts this post-synthetic remodeling and causes Barth syndrome (BTHS), an X-linked human disease (PMID: 16973164). BTHS patients seem to lack acyl specificity and consequently, many potential cardiolipin species can exist (PMID: 16226238).

## Proteins
Phosphatidate cytidylyltransferase 2 (CDS2, O95674); Cardiolipin synthase (CRLS1, Q9UJA2); CDP-diacylglycerol--glycerol-3-phosphate 3-phosphatidyltransferase, mitochondrial (PGS1, Q32NB8); Glycerol-3-phosphate acyltransferase 1, mitochondrial (GPAM, Q9HCL2); Glycerol-3-phosphate dehydrogenase [NAD(+)], cytoplasmic (GPD1, P21695); Phosphatidylglycerophosphatase and protein-tyrosine phosphatase 1 (PTPMT1, Q8WUK0); 1-acyl-sn-glycerol-3-phosphate acyltransferase epsilon (AGPAT5, Q9NUQ2)

## Metabolites
Anteisoheptadecanoyl-CoA; CDP-DG(a-13:0/i-14:0); CDP-DG(i-13:0/a-17:0); CL(i-13:0/a-17:0/a-13:0/i-14:0); Coenzyme A; Cytidine monophosphate; Cytidine triphosphate; Dihydroxyacetone phosphate; Glycerol 3-phosphate; Hydrogen Ion; Isotridecanoyl-CoA; LPA(i-13:0/0:0); NAD; NADH; PA(i-13:0/a-17:0); PG(i-13:0/a-17:0); PGP(i-13:0/a-17:0); Phosphate; Pyrophosphate; Water

## Reactions and transport
1. NADH + Dihydroxyacetone phosphate + Hydrogen Ion => NAD + Glycerol 3-phosphate; enzyme: Glycerol-3-phosphate dehydrogenase [NAD(+)], cytoplasmic (GPD1)
2. Isotridecanoyl-CoA + Glycerol 3-phosphate => Coenzyme A + LPA(i-13:0/0:0); enzyme: Glycerol-3-phosphate acyltransferase 1, mitochondrial (GPAM)
3. Anteisoheptadecanoyl-CoA + LPA(i-13:0/0:0) => Coenzyme A + PA(i-13:0/a-17:0); enzyme: 1-acyl-sn-glycerol-3-phosphate acyltransferase epsilon (AGPAT5)
4. Cytidine triphosphate + PA(i-13:0/a-17:0) => CDP-DG(i-13:0/a-17:0) + Pyrophosphate; enzyme: Phosphatidate cytidylyltransferase 2 (CDS2); EC 2.7.7.41
5. CDP-DG(i-13:0/a-17:0) + Glycerol 3-phosphate => Cytidine monophosphate + PGP(i-13:0/a-17:0); enzyme: CDP-diacylglycerol--glycerol-3-phosphate 3-phosphatidyltransferase, mitochondrial (PGS1); EC 2.7.8.5
6. Water + PGP(i-13:0/a-17:0) => PG(i-13:0/a-17:0) + Phosphate; enzyme: Phosphatidylglycerophosphatase and protein-tyrosine phosphatase 1 (PTPMT1)
7. CDP-DG(a-13:0/i-14:0) + PG(i-13:0/a-17:0) => Cytidine monophosphate + CL(i-13:0/a-17:0/a-13:0/i-14:0); enzyme: Cardiolipin synthase (CRLS1)

## Linked pathways
Glycolysis via Dihydroxyacetone phosphate

## References
PMID 16678169, PMID 21173190, PMID 22409430, PMID 18238778, PMID 16460752, PMID 24549054, PMID 7772607, PMID 14702039, PMID 17974005